One subsystem of AGORA2 Klebsiella pneumoniae VAKPC309, a genome-scale metabolic model of Klebsiella pneumoniae VAKPC309, version 2.01: 19 reactions and 18 genes.
Reactions are grouped by the subsystem they have in other AGORA2 strains.

1. 1-deoxy-D-xylulose 5-phosphate synthase, EC 4.1.3.37
   Glyceraldehyde 3-phosphate + H+ + Pyruvate -> CO2 + 1-deoxy-D-xylulose 5-phosphate  (cytoplasm)
   Genes: 1284832.3.513.peg

2. 1-deoxy-D-xylulose reductoisomerase, reversible, EC 1.1.1.267
   1-deoxy-D-xylulose 5-phosphate + H+ + NADPH <-> 2-C-methyl-D-erythritol 4-phosphate + NADP+  (cytoplasm)
   Genes: HK50_RS17915 or WP_002889310.1

3. 2-C-methyl-D-erythritol 4-phosphate cytidylyltransferase, EC 2.7.7.60
   2-C-methyl-D-erythritol 4-phosphate + CTP + H+ -> 4-(cytidine 5-diphospho)-2-C-methyl-D-erythritol + Diphosphate  (cytoplasm)
   Genes: WP_004151063.1 or HK50_RS16825

4. 4-(cytidine 5-diphospho)-2-C-methyl-D-erythritol kinase, EC 2.7.1.148
   4-(cytidine 5-diphospho)-2-C-methyl-D-erythritol + ATP -> 2-phospho-4-(cytidine 5-diphospho)-2-C-methyl-D-erythritol + ADP + H+  (cytoplasm)
   Genes: HK50_RS20840

5. 2-C-methyl-D-erythritol 2,4-cyclodiphosphate synthase, EC 4.6.1.12
   2-phospho-4-(cytidine 5-diphospho)-2-C-methyl-D-erythritol -> 2-C-methyl-D-erythritol 2,4-cyclodiphosphate + CMP  (cytoplasm)
   Genes: WP_002915113.1 or HK50_RS16830

6. 2C-methyl-D-erythritol 2,4 cyclodiphosphate dehydratase, EC 1.17.7.1
   2-C-methyl-D-erythritol 2,4-cyclodiphosphate + NADH -> 1-hydroxy-2-methyl-2-(E)-butenyl 4-diphosphate + H2O + NAD+  (cytoplasm)
   Genes: HK50_RS11965

7. 1-hydroxy-2-methyl-2-(E)-butenyl 4-diphosphate reductase (dmpp), EC 1.17.1.2
   1-hydroxy-2-methyl-2-(E)-butenyl 4-diphosphate + H+ + NADH -> Dimethylallyl diphosphate + H2O + NAD+  (cytoplasm)
   Genes: HK50_RS19565 or WP_002887979.1

8. Dimethylallyl-diphosphate:aspulvinone-E dimethylallyltransferase
   Aspulvinone E + 2 Dimethylallyl diphosphate <-> Aspulvinone H + 2 Diphosphate  (cytoplasm)
   Genes: HK50_RS03760

9. 4-hydroxy-3-methylbut-2-enyl diphosphate reductase (NADP), reversible, EC 1.17.1.2
   1-hydroxy-2-methyl-2-(E)-butenyl 4-diphosphate + H+ + NADPH <-> Dimethylallyl diphosphate + H2O + NADP+  (cytoplasm)
   Genes: HK50_RS19565 or WP_002887979.1

10. dimethylallyl-diphosphate:leachianone-G 2-dimethylallyltransferase
   Dimethylallyl diphosphate + Leachianone G <-> Diphosphate + Sophoraflavanone G  (cytoplasm)
   Genes: HK50_RS16275

11. dimethylallyl-diphosphate:naringenin 8-dimethylallyltransferase
   Dimethylallyl diphosphate + Naringenin <-> Flavaprenin + Diphosphate  (cytoplasm)
   Genes: WP_002882914.1 or HK50_RS11430

12. 1-hydroxy-2-methyl-2-(E)-butenyl 4-diphosphate reductase (ipdp), EC 1.17.1.2
   1-hydroxy-2-methyl-2-(E)-butenyl 4-diphosphate + H+ + NADH -> H2O + Isopentenyl diphosphate + NAD+  (cytoplasm)
   Genes: HK50_RS19565 or WP_002887979.1

13. geranylgeranyltranstransferase, EC 2.5.1.81
   2-trans,6-trans,10-trans-geranylgeranyl diphosphate(3-) + Isopentenyl diphosphate -> all-trans-Pentaprenyl diphosphate + Diphosphate  (cytoplasm)
   Genes: WP_002918380.1 or HK50_RS21550

14. trans-pentaprenyltranstransferase, EC 2.5.1.90
   Isopentenyl diphosphate + all-trans-Pentaprenyl diphosphate -> all-trans-Hexaprenyl diphosphate + Diphosphate  (cytoplasm)
   Genes: HK50_RS21550 or WP_002918380.1

15. trans-hexaprenyltranstransferase, EC 2.5.1.30
   all-trans-Hexaprenyl diphosphate + Isopentenyl diphosphate -> all-trans-Heptaprenyl diphosphate + Diphosphate  (cytoplasm)
   Genes: WP_002918380.1 or HK50_RS21550

16. all-trans-Heptaprenyltransferase, EC 2.5.1.90
   all-trans-Heptaprenyl diphosphate + Isopentenyl diphosphate -> all-trans-Octaprenyl diphosphate + Diphosphate  (cytoplasm)
   Genes: HK50_RS21550 or WP_002918380.1

17. isopentenyl-diphosphateNAD(P)+ oxidoreductase, EC 1.17.1.2
   1-hydroxy-2-methyl-2-(E)-butenyl 4-diphosphate + H+ + NADPH -> H2O + Isopentenyl diphosphate + NADP+  (cytoplasm)
   Genes: WP_002887979.1 or HK50_RS19565

18. S-prenyl-L-cysteine:oxygen oxidoreductase
   H2O + O2 + Prenyl-L-cysteine -> L-cysteine + Hydrogen peroxide + Prenal  (cytoplasm)
   Genes: WP_002886721.1

19. solanesyl-diphosphate:4-hydroxybenzoate nonaprenyltransferase
   4-hydroxybenzoate + all-trans-Nonaprenyl diphosphate; solanesyl diphosphate <-> Nonaprenyl-4-hydroxybenzoate + Diphosphate  (cytoplasm)
   Genes: HK50_RS03760

Subsystem: Terpenoid backbone biosynthesis